One subsystem of BIGb0393 (Mvgnu/glyclact), a genome-scale metabolic model of an organism or community that the file does not name: 9 reactions and 10 genes.
The model file names no subsystems; reactions are grouped by the subsystem or pathway that their identifiers have in BiGG, VMH, KEGG or MetaCyc, so a group may be only a fragment of its pathway.

1. Citryl-L2,3-diamino-propionic acid Synthase
   2,3-diaminopropionate + ATP + Citrate + H+ → ADP + Citryl-L2,3-diamino-propionic acid + Phosphate  (cytosol)

2. Citryl-L2,3-diamino-propionic acid decarboxylase
   Citryl-L2,3-diamino-propionic acid → Citrl-diaminoethane + CO2  (cytosol)

3. L-2,3-diaminopropionyl-citryl-diaminoethane Synthase
   ATP + Citrate + Citrl-diaminoethane + H2O → AMP + H+ + L-2,3-diaminopropionyl-citryl-diaminoethane + Diphosphate  (cytosol)

4. Staphyloferrin B Synthase
   2-Oxoglutarate + ATP + H2O + L-2,3-diaminopropionyl-citryl-diaminoethane → AMP + H+ + Diphosphate + Staphyloferrin B  (cytosol)

5. Riboflavin synthase
   4-(1-D-Ribitylamino)-5-aminouracil + 3,4-dihydroxy-2-butanone 4-phosphate → 6,7-Dimethyl-8-(1-D-ribityl)lumazine + 2 H2O + Phosphate  (cytosol)
   Genes: MLEJPJDI_04765

6. Hydrogen peroxide reductase (thioredoxin), EC 1.11.1.15, 1.11.1.16
   Hydrogen peroxide + Reduced thioredoxin → 2 H2O + Oxidized thioredoxin  (cytosol)
   Genes: MLEJPJDI_03053 or MLEJPJDI_03742 or MLEJPJDI_03867 or (MLEJPJDI_00559 and MLEJPJDI_00950) or (MLEJPJDI_00559 and MLEJPJDI_02128) or (MLEJPJDI_00817 and MLEJPJDI_00950) or (MLEJPJDI_00817 and MLEJPJDI_02128) or (MLEJPJDI_00559 and MLEJPJDI_00560 and MLEJPJDI_00950) or (MLEJPJDI_00559 and MLEJPJDI_00560 and MLEJPJDI_02128)
   MetaNetX MNXR104815

7. O-succinylbenzoate-CoA ligase
   ATP + CoA + O-Succinylbenzoate → AMP + Diphosphate + O-Succinylbenzoyl-CoA  (cytosol)

8. GcvH-L complex ADP ribosylation
   N-Lipoyl gcvh-L protein + NAD+ → N-Lipoyl ADP-ribose gcvh-L protein + Nicotinamide  (cytosol)

9. GcvH-L complex reverse ADP ribosylation
   N-Lipoyl ADP-ribose gcvh-L protein + H2O → ADPribose + N-Lipoyl gcvh-L protein + H+  (cytosol)
   Genes: MLEJPJDI_04443

Genes: MLEJPJDI_04443, MLEJPJDI_04765, MLEJPJDI_03053, MLEJPJDI_03742, MLEJPJDI_03867, MLEJPJDI_00559, MLEJPJDI_00950, MLEJPJDI_02128, MLEJPJDI_00817, MLEJPJDI_00560

Subsystem: Cofactor and Prosthetic Group Metabolism